GCF_916862475 (apachecolab/GEM-Generation-Pipeline): Alanine and Aspartate Metabolism
Organism: an organism or community that the file does not name
3 reactions and 5 genes.
The model file names no subsystems; reactions are grouped by the subsystem or pathway that their identifiers have in BiGG, VMH, KEGG or MetaCyc, so a group may be only a fragment of its pathway.

1. Alanine racemase (ALAR), EC 5.1.1.1
   L-Alanine ⇌ D-Alanine  (cytosol)
   Genes: WP_228941436.1 or WP_228941726.1 or WP_228942903.1

2. Aspartate racemase (ASPR), EC 5.1.1.13
   D-Aspartate ⇌ L-Aspartate  (cytosol)
   Genes: WP_193666243.1

3. L-aspartate oxidase (ASPO1), EC 1.4.3.16, 1.4.3.2
   L-Aspartate + H2O + O2 → Hydrogen peroxide + Ammonium + Oxaloacetate  (cytosol)
   Genes: WP_228941270.1